# Cardiolipin Biosynthesis CL(15:0/a-17:0/i-18:0/i-20:0) (SMP0663277)

Organism: Rattus norvegicus
Category: Metabolite Pathway / Metabolic
Propagated by homology from SMP0222764

## Summary
Cardiolipin (CL) is an important component of the inner mitochondrial membrane where it constitutes about 20% of the total lipid composition. It is essential for the optimal function of numerous enzymes that are involved in mitochondrial energy metabolism (Wikipedia). Cardiolipin biosynthesis occurs mainly in the mitochondria, but there also exists an alternative synthesis route for CDP-diacylglycerol that takes place in the endoplasmic reticulum. This second route may supplement this pathway. All membrane-localized enzymes are coloured dark green in the image. First, dihydroxyacetone phosphate (or glycerone phosphate) from glycolysis is used by the cytosolic enzyme glycerol-3-phosphate dehydrogenase [NAD(+)] to synthesize sn-glycerol 3-phosphate. Second, the mitochondrial outer membrane enzyme glycerol-3-phosphate acyltransferase esterifies an acyl-group to the sn-1 position of sn-glycerol 3-phosphate to form 1-acyl-sn-glycerol 3-phosphate (lysophosphatidic acid or LPA). Third, the enzyme 1-acyl-sn-glycerol-3-phosphate acyltransferase converts LPA into phosphatidic acid (PA or 1,2-diacyl-sn-glycerol 3-phosphate) by esterifying an acyl-group to the sn-2 position of the glycerol backbone. PA is then transferred to the inner mitochondrial membrane to continue cardiolipin synthesis. Fourth, magnesium-dependent phosphatidate cytidylyltransferase catalyzes the conversion of PA into CDP-diacylglycerol. Fifth, CDP-diacylglycerol--glycerol-3-phosphate 3-phosphatidyltransferase synthesizes phosphatidylglycerophosphate (PGP). Sixth, phosphatidylglycerophosphatase and protein-tyrosine phosphatase dephosphorylates PGP to form phosphatidylglycerol (PG). Last, cardiolipin synthase catalyzes the synthesis of cardiolipin by transferring a phosphatidyl group from a second CDP-diacylglycerol to PG. It requires a divalent metal cation cofactor.

## References
PMID 15057822, PMID 22673903, PMID 15489334, PMID 15632090